Pathway: Degradation of aromatic compounds - Mycolicibacterium chubuense
KEGG pathway mcb01220
Organism: Mycolicibacterium chubuense (Prokaryotes > Bacteria > Actinomycetota > Mycolicibacterium)
Projected from a reference pathway through KEGG orthologs, so not all of it need apply to this organism.
Class: Pathway map

Microorganisms are known to be capable of degrading diverse chemical substances including man-made chemicals in the environment that are mostly aromatic compounds. This diagram illustrates combination patterns of reaction modules for biodegradation of aromatic compounds, consisting of three main types of ring dihydroxylation modules, followed by meta- or ortho-cleavage modules, together with an optional preprocessing module for converting methyl group to carboxyl group on the aromatic ring.

Trans-cinnamate degradation, trans-cinnamate => acetyl-CoA (module M00545, complete in this genome):
Step 1: trans-Cinnamate => cis-3-(3-Carboxyethenyl)-3,5-cyclohexadiene-1,2-diol. trans-Cinnamate + Oxygen + NADH + H+ <=> cis-3-(3-Carboxyethenyl)-3,5-cyclohexadiene-1,2-diol + NAD+ (R06783, EC 1.14.12.19). Catalysed by 3-phenylpropionate/trans-cinnamate dioxygenase ferredoxin reductase component: Mycch_0829, Mycch_0867, Mycch_5831.
Step 2: cis-3-(3-Carboxyethenyl)-3,5-cyclohexadiene-1,2-diol => trans-2,3-Dihydroxycinnamate. Reaction R06785. No gene is listed for this step.
Step 3: From the substrate of step 1: trans-Cinnamate => trans-3-Hydroxycinnamate. Reaction R06781. No gene is listed for this step.
Step 4: trans-3-Hydroxycinnamate => trans-2,3-Dihydroxycinnamate. trans-3-Hydroxycinnamate + Oxygen + NADH + H+ <=> trans-2,3-Dihydroxycinnamate + H2O + NAD+ (R06787, EC 1.14.13.127). Catalysed by 3-(3-hydroxy-phenyl)propionate hydroxylase: Mycch_3689.
Step 5: trans-2,3-Dihydroxycinnamate => 2-Hydroxy-6-ketononatrienedioate. trans-2,3-Dihydroxycinnamate + Oxygen <=> 2-Hydroxy-6-ketononatrienedioate (R06788, EC 1.13.11.16). Catalysed by 2,3-dihydroxyphenylpropionate 1,2-dioxygenase: Mycch_3688.
Step 6: 2-Hydroxy-6-ketononatrienedioate => 2-Hydroxy-2,4-pentadienoate. 2-Hydroxy-6-ketononatrienedioate + H2O <=> 2-Hydroxy-2,4-pentadienoate + Fumarate (R06789, EC 3.7.1.14). Catalysed by 2-hydroxy-6-oxonona-2,4-dienedioate hydrolase: Mycch_3603, Mycch_3690.
Step 7: 2-Hydroxy-2,4-pentadienoate => 4-Hydroxy-2-oxopentanoate. 2-Hydroxy-2,4-pentadienoate + H2O <=> 4-Hydroxy-2-oxopentanoate (R02601, EC 4.2.1.80). Catalysed by 2-keto-4-pentenoate hydratase: Mycch_4601, Mycch_5981.
Step 8: 4-Hydroxy-2-oxopentanoate => Acetaldehyde. Acetaldehyde + Pyruvate <=> 4-Hydroxy-2-oxopentanoate (R00750, EC 4.1.3.39). Catalysed by 4-hydroxy 2-oxovalerate aldolase: Mycch_1595, Mycch_4599.
Step 9: Acetaldehyde => Acetyl-CoA. Acetaldehyde + CoA + NAD+ <=> Acetyl-CoA + NADH + H+ (R00228, EC 1.2.1.10). Catalysed by acetaldehyde dehydrogenase / alcohol dehydrogenase: Mycch_1189, Mycch_4889; acetaldehyde dehydrogenase: Mycch_1596, Mycch_4600.

Benzoate degradation, benzoate => catechol / methylbenzoate => methylcatechol (module M00551, partly present):
Step 1: Benzoate => (1R,6S)-1,6-Dihydroxycyclohexa-2,4-diene-1-carboxylate. Benzoate + NADH + H+ + Oxygen <=> (1R,6S)-1,6-Dihydroxycyclohexa-2,4-diene-1-carboxylate + NAD+ (R05621, EC 1.14.12.10). Catalysed by benzoate/toluate 1,2-dioxygenase subunit alpha: Mycch_0295; benzoate/toluate 1,2-dioxygenase subunit beta: Mycch_0294; benzoate/toluate 1,2-dioxygenase reductase component: Mycch_0293.
Step 2: (1R,6S)-1,6-Dihydroxycyclohexa-2,4-diene-1-carboxylate => Catechol. Reaction R00813. No gene is listed for this step.
Step 3: New starting compound: Toluate => cis-1,2-Dihydroxy-4-methylcyclohexa-3,5-diene-1-carboxylate. Toluate + Oxygen + NADH + H+ <=> cis-1,2-Dihydroxy-4-methylcyclohexa-3,5-diene-1-carboxylate + NAD+ (R05290, EC 1.14.12.-). Catalysed by benzoate/toluate 1,2-dioxygenase subunit alpha: Mycch_0295; benzoate/toluate 1,2-dioxygenase subunit beta: Mycch_0294; benzoate/toluate 1,2-dioxygenase reductase component: Mycch_0293.
Step 4: cis-1,2-Dihydroxy-4-methylcyclohexa-3,5-diene-1-carboxylate => 4-Methylcatechol. Reaction R05292. No gene is listed for this step.
Step 5: New starting compound: o-Toluate => 1,2-Dihydroxy-6-methylcyclohexa-3,5-dienecarboxylate. o-Toluate + Oxygen + NADH + H+ <=> 1,2-Dihydroxy-6-methylcyclohexa-3,5-dienecarboxylate + NAD+ (R05428, EC 1.14.12.-). Catalysed by benzoate/toluate 1,2-dioxygenase subunit alpha: Mycch_0295; benzoate/toluate 1,2-dioxygenase subunit beta: Mycch_0294; benzoate/toluate 1,2-dioxygenase reductase component: Mycch_0293.
Step 6: 1,2-Dihydroxy-6-methylcyclohexa-3,5-dienecarboxylate => 2,3-Dihydroxytoluene. Reaction R05314. No gene is listed for this step.
Step 7: New starting compound: m-Methylbenzoate => 1,6-Dihydroxy-5-methylcyclohexa-2,4-dienecarboxylate. m-Methylbenzoate + NADH + Oxygen + H+ <=> 1,6-Dihydroxy-5-methylcyclohexa-2,4-dienecarboxylate + NAD+ (R05665, EC 1.14.12.-). Catalysed by benzoate/toluate 1,2-dioxygenase subunit alpha: Mycch_0295; benzoate/toluate 1,2-dioxygenase subunit beta: Mycch_0294; benzoate/toluate 1,2-dioxygenase reductase component: Mycch_0293.
Step 8: 1,6-Dihydroxy-5-methylcyclohexa-2,4-dienecarboxylate => 2,3-Dihydroxytoluene. Reaction R05309. No gene is listed for this step.

Catechol ortho-cleavage, catechol => 3-oxoadipate (module M00568, partly present):
Step 1: Catechol => cis,cis-Muconate. Catechol + Oxygen <=> cis,cis-Muconate (R00817, EC 1.13.11.1). Catalysed by catechol 1,2-dioxygenase: Mycch_0298.
Step 2: cis,cis-Muconate => (S)-5-Oxo-2,5-dihydrofuran-2-acetate. Reaction R06989. No gene is listed for this step.
Step 3: (S)-5-Oxo-2,5-dihydrofuran-2-acetate <=> 2-Oxo-2,3-dihydrofuran-5-acetate (R06990, EC 5.3.3.4). Catalysed by muconolactone D-isomerase: Mycch_0299.
Step 4: 2-Oxo-2,3-dihydrofuran-5-acetate => 3-Oxoadipate. 2-Oxo-2,3-dihydrofuran-5-acetate + H2O <=> 3-Oxoadipate (R02991, EC 3.1.1.24). Catalysed by 3-oxoadipate enol-lactonase: Mycch_0289, Mycch_5746.

Further reactions:
* 4-Methylbenzyl alcohol => p-Tolualdehyde. 4-Methylbenzyl alcohol + NAD+ <=> p-Tolualdehyde + NADH + H+ (R05282, EC 1.1.1.90). Catalysed by aryl-alcohol dehydrogenase: Mycch_0111.
* 2-Methylbenzyl alcohol => 2-Methylbenzaldehyde. 2-Methylbenzyl alcohol + NAD+ <=> 2-Methylbenzaldehyde + NADH + H+ (R05348, EC 1.1.1.90). Catalysed by aryl-alcohol dehydrogenase: Mycch_0111.
* 3-Methylbenzyl alcohol => 3-Methylbenzaldehyde. 3-Methylbenzyl alcohol + NAD+ <=> 3-Methylbenzaldehyde + NADH + H+ (R05347, EC 1.1.1.90). Catalysed by aryl-alcohol dehydrogenase: Mycch_0111.
* Benzyl alcohol => Benzaldehyde. Benzyl alcohol + NAD+ <=> Benzaldehyde + NADH + H+ (R01763, EC 1.1.1.90). Catalysed by aryl-alcohol dehydrogenase: Mycch_0111.
* 2-Hydroxycyclohexane-1-carbonyl-CoA => 2-Oxocyclohexane-1-carbonyl-CoA. 2-Hydroxycyclohexane-1-carbonyl-CoA + NAD+ <=> 2-Oxocyclohexane-1-carbonyl-CoA + NADH + H+ (R05582, EC 1.1.1.-). Catalysed by 2-hydroxycyclohexanecarboxyl-CoA dehydrogenase: Mycch_2994, Mycch_3589, Mycch_3621, Mycch_5254, Mycch_5291, Mycch_5917.
* Succinate + 2-Hydroxy-2,4-pentadienoate => 2-Hydroxy-6-oxonona-2,4-diene-1,9-dioate. 2-Hydroxy-2,4-pentadienoate + Succinate <=> 2-Hydroxy-6-oxonona-2,4-diene-1,9-dioate + H2O (R02603, EC 3.7.1.14). Catalysed by 2-hydroxy-6-oxonona-2,4-dienedioate hydrolase: Mycch_3603, Mycch_3690.
* 4-Methylcatechol => 3-Methyl-cis,cis-hexadienedioate. 4-Methylcatechol + Oxygen <=> 3-Methyl-cis,cis-hexadienedioate (R05299, EC 1.13.11.1). Catalysed by catechol 1,2-dioxygenase: Mycch_0298.
* Toluate => cis-1,2-Dihydroxy-4-methylcyclohexa-3,5-diene-1-carboxylate. Toluate + Oxygen + NADPH + H+ <=> cis-1,2-Dihydroxy-4-methylcyclohexa-3,5-diene-1-carboxylate + NADP+ (R05291, EC 1.14.12.-). Catalysed by benzoate/toluate 1,2-dioxygenase subunit alpha: Mycch_0295; benzoate/toluate 1,2-dioxygenase subunit beta: Mycch_0294; benzoate/toluate 1,2-dioxygenase reductase component: Mycch_0293.
* 2-Carboxy-2,5-dihydro-5-oxofuran-2-acetate => 2-Oxo-2,3-dihydrofuran-5-acetate. 2-Carboxy-2,5-dihydro-5-oxofuran-2-acetate <=> 2-Oxo-2,3-dihydrofuran-5-acetate + CO2 (R03470, EC 4.1.1.44). Catalysed by 4-carboxymuconolactone decarboxylase: Mycch_0904, Mycch_3628, Mycch_3650, Mycch_3671, Mycch_4515, Mycch_4743.
* Benzoate => (1R,6S)-1,6-Dihydroxycyclohexa-2,4-diene-1-carboxylate. Benzoate + NADPH + H+ + Oxygen <=> (1R,6S)-1,6-Dihydroxycyclohexa-2,4-diene-1-carboxylate + NADP+ (R05622, EC 1.14.12.10). Catalysed by benzoate/toluate 1,2-dioxygenase subunit alpha: Mycch_0295; benzoate/toluate 1,2-dioxygenase subunit beta: Mycch_0294; benzoate/toluate 1,2-dioxygenase reductase component: Mycch_0293.
* Cyclohexanone => epsilon-Caprolactone. Cyclohexanone + Oxygen + NADPH + H+ <=> epsilon-Caprolactone + NADP+ + H2O (R02231, EC 1.14.13.22). Catalysed by cyclohexanone monooxygenase: Mycch_1987, Mycch_4342.
* epsilon-Caprolactone => 6-Hydroxyhexanoic acid. epsilon-Caprolactone + H2O <=> 6-Hydroxyhexanoic acid (R03751, EC 3.1.1.83). Catalysed by epsilon-lactone hydrolase: Mycch_1123, Mycch_5804.
* 3,4-Dihydroxy-9,10-secoandrosta-1,3,5(10)-triene-9,17-dione => 3-Hydroxy-5,9,17-trioxo-4,5:9,10-disecoandrosta-1(10),2-dien-4-oate. 3,4-Dihydroxy-9,10-secoandrosta-1,3,5(10)-triene-9,17-dione + Oxygen <=> 3-Hydroxy-5,9,17-trioxo-4,5:9,10-disecoandrosta-1(10),2-dien-4-oate (R04597, EC 1.13.11.25). Catalysed by 3,4-dihydroxy-9,10-secoandrosta-1,3,5(10)-triene-9,17-dione 4,5-dioxygenase: Mycch_1590, Mycch_4673.
* 3-Hydroxy-5,9,17-trioxo-4,5:9,10-disecoandrosta-1(10),2-dien-4-oate => 3-[(3aS,4S,7aS)-7a-Methyl-1,5-dioxo-octahydro-1H-inden-4-yl]propanoate. 3-Hydroxy-5,9,17-trioxo-4,5:9,10-disecoandrosta-1(10),2-dien-4-oate + H2O <=> 3-[(3aS,4S,7aS)-7a-Methyl-1,5-dioxo-octahydro-1H-inden-4-yl]propanoate + (2Z,4Z)-2-Hydroxyhexa-2,4-dienoate (R09883, EC 3.7.1.17). Catalysed by 4,5:9,10-diseco-3-hydroxy-5,9,17-trioxoandrosta-1(10),2-diene-4-oate hydrolase: Mycch_4674.
* (4R,7R)-4-Isopropenyl-7-methyl-2-oxo-oxepanone => (3R)-6-Hydroxy-3-isopropenyl-heptanoate. (4R,7R)-4-Isopropenyl-7-methyl-2-oxo-oxepanone + H2O <=> (3R)-6-Hydroxy-3-isopropenyl-heptanoate (R06390, EC 3.1.1.83). Catalysed by epsilon-lactone hydrolase: Mycch_1123, Mycch_5804.
* 3-(3-Hydroxyphenyl)propanoic acid => 3-(2,3-Dihydroxyphenyl)propanoate. 3-(3-Hydroxyphenyl)propanoic acid + Oxygen + NADH + H+ <=> 3-(2,3-Dihydroxyphenyl)propanoate + H2O + NAD+ (R06786, EC 1.14.13.127). Catalysed by 3-(3-hydroxy-phenyl)propionate hydroxylase: Mycch_3689.
* 3-(2,3-Dihydroxyphenyl)propanoate => 2-Hydroxy-6-oxonona-2,4-diene-1,9-dioate. 3-(2,3-Dihydroxyphenyl)propanoate + Oxygen <=> 2-Hydroxy-6-oxonona-2,4-diene-1,9-dioate (R04376, EC 1.13.11.16). Catalysed by 2,3-dihydroxyphenylpropionate 1,2-dioxygenase: Mycch_3688.
* Phenylpropanoate => cis-3-(Carboxy-ethyl)-3,5-cyclo-hexadiene-1,2-diol. Phenylpropanoate + Oxygen + NADH + H+ <=> cis-3-(Carboxy-ethyl)-3,5-cyclo-hexadiene-1,2-diol + NAD+ (R06782, EC 1.14.12.19). Catalysed by 3-phenylpropionate/trans-cinnamate dioxygenase ferredoxin reductase component: Mycch_0829, Mycch_0867, Mycch_5831.
* 1-Hydroxymethylnaphthalene => 1-Naphthaldehyde. 1-Hydroxymethylnaphthalene + NAD+ <=> 1-Naphthaldehyde + NADH + H+ (R06917, EC 1.1.1.1). Catalysed by S-(hydroxymethyl)glutathione dehydrogenase / alcohol dehydrogenase: Mycch_4525; acetaldehyde dehydrogenase / alcohol dehydrogenase: Mycch_1189, Mycch_4889; alcohol dehydrogenase, propanol-preferring: Mycch_2807.
* (2-Naphthyl)methanol => 2-Naphthaldehyde. (2-Naphthyl)methanol + NAD+ <=> 2-Naphthaldehyde + NADH + H+ (R06927, EC 1.1.1.1). Catalysed by S-(hydroxymethyl)glutathione dehydrogenase / alcohol dehydrogenase: Mycch_4525; acetaldehyde dehydrogenase / alcohol dehydrogenase: Mycch_1189, Mycch_4889; alcohol dehydrogenase, propanol-preferring: Mycch_2807.
* 2-Fluorobenzoate => 6-Fluorocyclohexadiene-cis,cis-1,2-diol-1-carboxylate. 2-Fluorobenzoate + NADH + H+ + Oxygen <=> 6-Fluorocyclohexadiene-cis,cis-1,2-diol-1-carboxylate + NAD+ (R08101, EC 1.14.12.10). Catalysed by benzoate/toluate 1,2-dioxygenase subunit alpha: Mycch_0295; benzoate/toluate 1,2-dioxygenase subunit beta: Mycch_0294; benzoate/toluate 1,2-dioxygenase reductase component: Mycch_0293.
* 3-Fluorobenzoate => 5-Fluorocyclohexadiene-cis,cis-1,2-diol-1-carboxylate. 3-Fluorobenzoate + NADH + H+ + Oxygen <=> 5-Fluorocyclohexadiene-cis,cis-1,2-diol-1-carboxylate + NAD+ (R08109, EC 1.14.12.10). Catalysed by benzoate/toluate 1,2-dioxygenase subunit alpha: Mycch_0295; benzoate/toluate 1,2-dioxygenase subunit beta: Mycch_0294; benzoate/toluate 1,2-dioxygenase reductase component: Mycch_0293.
* 4-Fluorobenzoate => 4-Fluorocyclohexadiene-cis,cis-1,2-diol-1-carboxylate. 4-Fluorobenzoate + NADH + H+ + Oxygen <=> 4-Fluorocyclohexadiene-cis,cis-1,2-diol-1-carboxylate + NAD+ (R08110, EC 1.14.12.10). Catalysed by benzoate/toluate 1,2-dioxygenase subunit alpha: Mycch_0295; benzoate/toluate 1,2-dioxygenase subunit beta: Mycch_0294; benzoate/toluate 1,2-dioxygenase reductase component: Mycch_0293.

Modules complete in this genome:
* Trans-cinnamate degradation, trans-cinnamate => acetyl-CoA (M00545)
